Pathway: Biosynthesis of nucleotide sugars - Methylomagnum ishizawai
KEGG pathway misz01250
Organism: Methylomagnum ishizawai (Prokaryotes > Bacteria > other Gammaproteobacteria > Methylomagnum)
Derived from the reference map by orthology, which does not show that the pathway is active here.
Class: Pathway map

## UDP-MurNAc biosynthesis, Fru-6P => UDP-MurNAc (module M00995, complete in this genome)
1. D-Fructose 6-phosphate => D-Glucosamine 6-phosphate. L-Glutamine + D-Fructose 6-phosphate <=> L-Glutamate + D-Glucosamine 6-phosphate (R00768, EC 2.6.1.16). Catalysed by glutamine---fructose-6-phosphate transaminase (isomerizing): glmS (MishRS11D_00210).
2. D-Glucosamine 6-phosphate => alpha-D-Glucosamine 1-phosphate. alpha-D-Glucosamine 1-phosphate <=> D-Glucosamine 6-phosphate (R02060, EC 5.4.2.10). Catalysed by phosphoglucosamine mutase: glmM (MishRS11D_31910).
3. alpha-D-Glucosamine 1-phosphate => N-Acetyl-alpha-D-glucosamine 1-phosphate. Acetyl-CoA + alpha-D-Glucosamine 1-phosphate <=> CoA + N-Acetyl-alpha-D-glucosamine 1-phosphate (R05332, EC 2.3.1.157). Catalysed by bifunctional UDP-N-acetylglucosamine pyrophosphorylase / glucosamine-1-phosphate N-acetyltransferase: glmU (MishRS11D_00220).
4. N-Acetyl-alpha-D-glucosamine 1-phosphate => UDP-N-acetyl-alpha-D-glucosamine. UTP + N-Acetyl-alpha-D-glucosamine 1-phosphate <=> Diphosphate + UDP-N-acetyl-alpha-D-glucosamine (R00416, EC 2.7.7.23). Catalysed by bifunctional UDP-N-acetylglucosamine pyrophosphorylase / glucosamine-1-phosphate N-acetyltransferase: glmU.
5. UDP-N-acetyl-alpha-D-glucosamine => UDP-N-acetyl-3-(1-carboxyvinyl)-D-glucosamine. Phosphoenolpyruvate + UDP-N-acetyl-alpha-D-glucosamine <=> UDP-N-acetyl-3-(1-carboxyvinyl)-D-glucosamine + Orthophosphate (R00660, EC 2.5.1.7). Catalysed by UDP-N-acetylglucosamine 1-carboxyvinyltransferase: murA (MishRS11D_14410).
6. UDP-N-acetyl-3-(1-carboxyvinyl)-D-glucosamine => UDP-N-acetylmuramate. UDP-N-acetylmuramate + NAD+ <=> UDP-N-acetyl-3-(1-carboxyvinyl)-D-glucosamine + NADH + H+ (R03191, EC 1.3.1.98). Catalysed by UDP-N-acetylmuramate dehydrogenase: murB (MishRS11D_06340). Alternatively: UDP-N-acetylmuramate + NADP+ <=> UDP-N-acetyl-3-(1-carboxyvinyl)-D-glucosamine + NADPH + H+ (R03192, EC 1.3.1.98). Catalysed by UDP-N-acetylmuramate dehydrogenase: murB.

## CMP-KDO biosynthesis, ribulose-5P => CMP-KDO (module M00063, complete in this genome)
1. D-Ribulose 5-phosphate => D-Arabinose 5-phosphate. D-Arabinose 5-phosphate <=> D-Ribulose 5-phosphate (R01530, EC 5.3.1.13). Catalysed by arabinose-5-phosphate isomerase: kpsF (MishRS11D_31280).
2. D-Arabinose 5-phosphate => 3-Deoxy-D-manno-octulosonate 8-phosphate. 3-Deoxy-D-manno-octulosonate 8-phosphate + Orthophosphate <=> Phosphoenolpyruvate + D-Arabinose 5-phosphate + H2O (R03254, EC 2.5.1.55). Catalysed by 2-dehydro-3-deoxyphosphooctonate aldolase (KDO 8-P synthase): kdsA (MishRS11D_13530).
3. 3-Deoxy-D-manno-octulosonate 8-phosphate => 3-Deoxy-D-manno-octulosonate. 3-Deoxy-D-manno-octulosonate 8-phosphate + H2O <=> 3-Deoxy-D-manno-octulosonate + Orthophosphate (R03350, EC 3.1.3.45). Catalysed by 3-deoxy-D-manno-octulosonate 8-phosphate phosphatase (KDO 8-P phosphatase): MishRS11D_31290, MishRS11D_42590.
4. 3-Deoxy-D-manno-octulosonate => CMP-3-deoxy-D-manno-octulosonate. CTP + 3-Deoxy-D-manno-octulosonate <=> Diphosphate + CMP-3-deoxy-D-manno-octulosonate (R03351, EC 2.7.7.38). Catalysed by 3-deoxy-manno-octulosonate cytidylyltransferase (CMP-KDO synthetase): kdsB (MishRS11D_16290).

## dTDP-L-Rha biosynthesis, Glc-1P => dTDP-L-Rha (module M00793, complete in this genome)
1. D-Glucose 1-phosphate => dTDP-glucose. dTTP + D-Glucose 1-phosphate <=> Diphosphate + dTDP-glucose (R02328, EC 2.7.7.24). Catalysed by glucose-1-phosphate thymidylyltransferase: rmlA (MishRS11D_13220).
2. dTDP-glucose => dTDP-4-oxo-6-deoxy-D-glucose. dTDP-glucose <=> dTDP-4-oxo-6-deoxy-D-glucose + H2O (R06513, EC 4.2.1.46). Catalysed by dTDP-glucose 4,6-dehydratase: MishRS11D_13210.
3. dTDP-4-oxo-6-deoxy-D-glucose <=> dTDP-4-dehydro-beta-L-rhamnose (R06514, EC 5.1.3.13). Catalysed by dTDP-4-dehydrorhamnose 3,5-epimerase: rmlC (MishRS11D_13230), wbcA (MishRS11D_15720).
4. dTDP-4-dehydro-beta-L-rhamnose => dTDP-L-rhamnose. dTDP-L-rhamnose + NADP+ <=> dTDP-4-dehydro-beta-L-rhamnose + NADPH + H+ (R02777, EC 1.1.1.133). Catalysed by dTDP-4-dehydrorhamnose reductase: MishRS11D_13240.

## UDP-Glc biosynthesis, Glc => UDP-Glc (module M00549, complete in this genome)
1. alpha-D-Glucose => alpha-D-Glucose 6-phosphate. ATP + alpha-D-Glucose <=> ADP + alpha-D-Glucose 6-phosphate (R01786, EC 2.7.1.2). Catalysed by glucokinase: glk (MishRS11D_38350).
2. alpha-D-Glucose 6-phosphate => D-Glucose 1-phosphate. D-Glucose 1-phosphate <=> alpha-D-Glucose 6-phosphate (R00959, EC 5.4.2.2). Catalysed by phosphoglucomutase: MishRS11D_40640; phosphomannomutase / phosphoglucomutase: MishRS11D_06890.
3. D-Glucose 1-phosphate => UDP-glucose. UTP + D-Glucose 1-phosphate <=> Diphosphate + UDP-glucose (R00289, EC 2.7.7.9). Catalysed by UTP--glucose-1-phosphate uridylyltransferase: galU (MishRS11D_14840).

## GDP-Man biosynthesis, Fru-6P => GDP-Man (module M01000, complete in this genome)
1. D-Fructose 6-phosphate <=> D-Mannose 6-phosphate. D-Mannose 6-phosphate <=> D-Fructose 6-phosphate (R00772, EC 5.3.1.8). Catalysed by mannose-1-phosphate guanylyltransferase / mannose-6-phosphate isomerase: xanB (MishRS11D_23110).
2. D-Mannose 6-phosphate <=> D-Mannose 1-phosphate (R01818, EC 5.4.2.8). Catalysed by phosphomannomutase: noeK (MishRS11D_11710); phosphomannomutase / phosphoglucomutase: MishRS11D_06890.
3. D-Mannose 1-phosphate => GDP-mannose. GTP + D-Mannose 1-phosphate <=> Diphosphate + GDP-mannose (R00885, EC 2.7.7.13). Catalysed by mannose-1-phosphate guanylyltransferase / mannose-6-phosphate isomerase: xanB.

## UDP-Gal biosynthesis, Gal => UDP-Gal (module M00554, complete in this genome)
1. alpha-D-Galactose => alpha-D-Galactose 1-phosphate. ATP + alpha-D-Galactose <=> ADP + alpha-D-Galactose 1-phosphate (R01092, EC 2.7.1.6). Catalysed by galactokinase: MishRS11D_41760.
2. alpha-D-Galactose 1-phosphate => UDP-alpha-D-galactose. UDP-glucose + alpha-D-Galactose 1-phosphate <=> D-Glucose 1-phosphate + UDP-alpha-D-galactose (R00955, EC 2.7.7.12). Catalysed by UDPglucose--hexose-1-phosphate uridylyltransferase: MishRS11D_41750.

## GDP-L-Fuc biosynthesis, GDP-Man => GDP-L-Fuc (module M01016, complete in this genome)
1. GDP-mannose => GDP-4-dehydro-6-deoxy-D-mannose. GDP-mannose <=> GDP-4-dehydro-6-deoxy-D-mannose + H2O (R00888, EC 4.2.1.47). Catalysed by GDPmannose 4,6-dehydratase: gmd (MishRS11D_15800).
2. GDP-4-dehydro-6-deoxy-D-mannose => GDP-L-fucose. GDP-L-fucose + NADP+ <=> GDP-4-dehydro-6-deoxy-D-mannose + NADPH + H+ (R05692, EC 1.1.1.271). Catalysed by GDP-L-fucose synthase: wcaG (MishRS11D_15810).

## UDP-GlcA/GalA biosynthesis, UDP-Glc => UDP-GlcA => UDP-GalA (module M00999, complete in this genome)
1. UDP-glucose => UDP-glucuronate. UDP-glucose + H2O + 2 NAD+ <=> UDP-glucuronate + 2 NADH + 2 H+ (R00286, EC 1.1.1.22). Catalysed by UDPglucose 6-dehydrogenase: MishRS11D_23950.
2. UDP-glucuronate <=> UDP-D-galacturonate (R01385, EC 5.1.3.6). Catalysed by UDP-glucuronate 4-epimerase: uge (MishRS11D_34430).

## UDP-Galf biosynthesis, UDP-Glc => UDP-Galf (module M01004, complete in this genome)
1. UDP-glucose <=> UDP-alpha-D-galactose (R00291, EC 5.1.3.2). Catalysed by UDP-glucose 4-epimerase: galE (MishRS11D_34470).
2. UDP-alpha-D-galactose <=> UDP-alpha-D-galactofuranose (R00505, EC 5.4.99.9). Catalysed by UDP-galactopyranose mutase: MishRS11D_18080, MishRS11D_41730.

## ADP-LDmanHep biosynthesis, sedoheptulose-7P => ADP-LDmanHep (module M00064, partly present)
1. Sedoheptulose 7-phosphate <=> D-glycero-beta-D-manno-Heptose 7-phosphate (R05645, EC 5.3.1.28). Catalysed by D-sedoheptulose 7-phosphate isomerase: gmhA1 (MishRS11D_00760), gmhA (MishRS11D_19310).
2. D-glycero-beta-D-manno-Heptose 7-phosphate => D-glycero-beta-D-manno-Heptose 1,7-bisphosphate. ATP + D-glycero-beta-D-manno-Heptose 7-phosphate <=> ADP + D-glycero-beta-D-manno-Heptose 1,7-bisphosphate (R05646, EC 2.7.1.167). Catalysed by D-beta-D-heptose 7-phosphate kinase / D-beta-D-heptose 1-phosphate adenosyltransferase: hldE_1 (MishRS11D_00750), hldE_2 (MishRS11D_16880).
3. D-glycero-beta-D-manno-Heptose 1,7-bisphosphate => D-glycero-beta-D-manno-Heptose 1-phosphate. D-glycero-beta-D-manno-Heptose 1,7-bisphosphate + H2O <=> D-glycero-beta-D-manno-Heptose 1-phosphate + Orthophosphate (R05647, EC 3.1.3.82). Catalysed by D-glycero-D-manno-heptose 1,7-bisphosphate phosphatase: MishRS11D_19600.
4. D-glycero-beta-D-manno-Heptose 1-phosphate => ADP-D-glycero-beta-D-manno-heptose. ATP + D-glycero-beta-D-manno-Heptose 1-phosphate <=> Diphosphate + ADP-D-glycero-beta-D-manno-heptose (R05644, EC 2.7.7.70). Catalysed by D-beta-D-heptose 7-phosphate kinase / D-beta-D-heptose 1-phosphate adenosyltransferase: hldE_1, hldE_2.
5. ADP-D-glycero-beta-D-manno-heptose => ADP-L-glycero-beta-D-manno-heptose. Reaction R05176. No gene is listed for this step.

## CDP-Abe biosynthesis, Glc-1P => CDP-Abe (module M01030, partly present)
1. D-Glucose 1-phosphate => CDP-glucose. CTP + D-Glucose 1-phosphate <=> Diphosphate + CDP-glucose (R00956, EC 2.7.7.33). Catalysed by glucose-1-phosphate cytidylyltransferase: rfbF (MishRS11D_15750).
2. CDP-glucose => CDP-4-dehydro-6-deoxy-D-glucose. CDP-glucose <=> CDP-4-dehydro-6-deoxy-D-glucose + H2O (R02426, EC 4.2.1.45). Catalysed by CDP-glucose 4,6-dehydratase: rfbG (MishRS11D_15740).
3. CDP-4-dehydro-6-deoxy-D-glucose => CDP-4-dehydro-3,6-dideoxy-D-glucose. CDP-4-dehydro-3,6-dideoxy-D-glucose + NAD+ + H2O <=> CDP-4-dehydro-6-deoxy-D-glucose + NADH + H+ (R03391, EC 1.17.1.1). Catalysed by CDP-4-dehydro-6-deoxyglucose reductase, E1: rfbH (MishRS11D_15730). Alternatively: CDP-4-dehydro-3,6-dideoxy-D-glucose + NADP+ + H2O <=> CDP-4-dehydro-6-deoxy-D-glucose + NADPH + H+ (R03392, EC 1.17.1.1). Catalysed by CDP-4-dehydro-6-deoxyglucose reductase, E1: rfbH.
4. CDP-4-dehydro-3,6-dideoxy-D-glucose => CDP-abequose. Reaction R08711. No gene is listed for this step.

## UDP-MurNAc biosynthesis, anhMurNAc => UDP-MurNAc (module M00996, partly present)
1. 1,6-Anhydro-N-acetyl-beta-muramate => N-Acetylmuramic acid 6-phosphate. Reaction R12755. No gene is listed for this step.
2. N-Acetylmuramic acid 6-phosphate => N-Acetylmuramate. N-Acetylmuramic acid 6-phosphate + H2O <=> N-Acetylmuramate + Orthophosphate (R11785, EC 3.1.3.105). Catalysed by N-acetyl-D-muramate 6-phosphate phosphatase: gph-1 (MishRS11D_27400).
3. N-Acetylmuramate => N-Acetylmuramic acid alpha-1-phosphate. N-Acetylmuramate + ATP <=> N-Acetylmuramic acid alpha-1-phosphate + ADP (R11024, EC 2.7.1.221). Catalysed by N-acetylmuramate 1-kinase: MishRS11D_40590.
4. N-Acetylmuramic acid alpha-1-phosphate => UDP-N-acetylmuramate. N-Acetylmuramic acid alpha-1-phosphate + UTP <=> UDP-N-acetylmuramate + Diphosphate (R11025, EC 2.7.7.99). Catalysed by N-acetyl-alpha-D-muramate 1-phosphate uridylyltransferase: MishRS11D_40580.

## GDP-DDmanHep biosynthesis, sedoheptulose-7P => GDP-DDmanHep (module M01028, partly present)
1. Sedoheptulose 7-phosphate <=> D-glycero-alpha-D-manno-Heptose 7-phosphate (R09769, EC 5.3.1.28). Catalysed by D-sedoheptulose 7-phosphate isomerase: gmhA1, gmhA.
2. D-glycero-alpha-D-manno-Heptose 7-phosphate => D-glycero-alpha-D-manno-Heptose 1,7-bisphosphate. Reaction R09770. No gene is listed for this step.
3. D-glycero-alpha-D-manno-Heptose 1,7-bisphosphate => D-glycero-alpha-D-manno-Heptose 1-phosphate. D-glycero-alpha-D-manno-Heptose 1,7-bisphosphate + H2O <=> D-glycero-alpha-D-manno-Heptose 1-phosphate + Orthophosphate (R09771, EC 3.1.3.83). Catalysed by D-glycero-D-manno-heptose 1,7-bisphosphate phosphatase: MishRS11D_19600.
4. D-glycero-alpha-D-manno-Heptose 1-phosphate => GDP-D-glycero-alpha-D-manno-heptose. Reaction R09772. No gene is listed for this step.

## UDP-GalNAcA biosynthesis, UDP-GlcNAc => UDP-GalNAcA (module M01036, partly present)
1. UDP-N-acetyl-alpha-D-glucosamine => UDP-N-acetyl-2-amino-2-deoxy-D-glucuronate. UDP-N-acetyl-alpha-D-glucosamine + 2 NAD+ + H2O <=> UDP-N-acetyl-2-amino-2-deoxy-D-glucuronate + 2 NADH + 2 H+ (R00421, EC 1.1.1.136). Catalysed by UDP-N-acetyl-D-glucosamine/UDP-N-acetyl-D-galactosamine dehydrogenase: wbpA (MishRS11D_34420).
2. UDP-N-acetyl-2-amino-2-deoxy-D-glucuronate <=> UDP-N-acetyl-D-galactosaminuronic acid. Reaction R08706. No gene is listed for this step.
3. From the substrate of step 1: UDP-N-acetyl-alpha-D-glucosamine <=> UDP-N-acetyl-D-galactosamine. Reaction R00418. No gene is listed for this step.
4. UDP-N-acetyl-D-galactosamine => UDP-N-acetyl-D-galactosaminuronic acid. UDP-N-acetyl-D-galactosamine + 2 NAD+ + H2O <=> UDP-N-acetyl-D-galactosaminuronic acid + 2 NADH + 2 H+ (R06894, EC 1.1.1.-). Catalysed by UDP-N-acetyl-D-glucosamine/UDP-N-acetyl-D-galactosamine dehydrogenase: wbpA.

## Further reactions
N-Acetyl-D-mannosamine 6-phosphate => N-Acetylneuraminate 9-phosphate. N-Acetylneuraminate 9-phosphate + Orthophosphate <=> N-Acetyl-D-mannosamine 6-phosphate + Phosphoenolpyruvate + H2O (R04435, EC 2.5.1.56). Catalysed by N-acetylneuraminate synthase: MishRS11D_42600.
N-Acetyl-D-mannosamine => N-Acetylneuraminate. N-Acetylneuraminate + Orthophosphate <=> N-Acetyl-D-mannosamine + Phosphoenolpyruvate + H2O (R01804, EC 2.5.1.56). Catalysed by N-acetylneuraminate synthase: MishRS11D_42600.
UDP-N-acetyl-alpha-D-glucosamine <=> UDP-N-acetyl-D-mannosamine (R00420, EC 5.1.3.14). Catalysed by UDP-N-acetylglucosamine 2-epimerase (non-hydrolysing): MishRS11D_22240.
D-Glucose 1-phosphate => ADP-glucose. ATP + D-Glucose 1-phosphate <=> Diphosphate + ADP-glucose (R00948, EC 2.7.7.27). Catalysed by glucose-1-phosphate adenylyltransferase: glgC (MishRS11D_35080).
alpha-D-Glucose 6-phosphate <=> D-Fructose 6-phosphate (R13199, EC 5.3.1.9). Catalysed by glucose-6-phosphate isomerase: pgi (MishRS11D_06810).
UDP-L-arabinose <=> UDP-L-arabinofuranose (R09009, EC 5.4.99.9). Catalysed by UDP-galactopyranose mutase: MishRS11D_18080, MishRS11D_41730.
N-Acetyl-D-glucosamine => N-Acetyl-alpha-D-glucosamine 1-phosphate. N-Acetyl-D-glucosamine + ATP <=> N-Acetyl-alpha-D-glucosamine 1-phosphate + ADP (R08968, EC 2.7.1.162, 2.7.1.-). Catalysed by N-acetylmuramate 1-kinase: MishRS11D_40590.
D-Fructose => D-Fructose 6-phosphate. ATP + D-Fructose <=> ADP + D-Fructose 6-phosphate (R00760, EC 2.7.1.4). Catalysed by fructokinase: MishRS11D_01390.

## Modules complete in this genome
CMP-KDO biosynthesis, ribulose-5P => CMP-KDO (M00063)
UDP-Glc biosynthesis, Glc => UDP-Glc (M00549)
UDP-Gal biosynthesis, Gal => UDP-Gal (M00554)
dTDP-L-Rha biosynthesis, Glc-1P => dTDP-L-Rha (M00793)
UDP-GlcNAc biosynthesis, prokaryotes, Fru-6P => UDP-GlcNAc (M00909)
UDP-MurNAc biosynthesis, Fru-6P => UDP-MurNAc (M00995)
GDP-L-Fuc biosynthesis, GDP-Man => GDP-L-Fuc (M01016)
UDP-GlcA/GalA biosynthesis, UDP-Glc => UDP-GlcA => UDP-GalA (M00999)
UDP-Galf biosynthesis, UDP-Glc => UDP-Galf (M01004)
GDP-Man biosynthesis, Fru-6P => GDP-Man (M01000)
